425254.0 (lanl/friendlyNets): Reactions with no subsystem (part 1 of 2)
Organism: Cellulosilyticum ruminicola
222 reactions and 218 genes.

1. FACOAL160(ISO), EC 6.2.1.3
   fa6 + ATP + CoA => AMP + fa6coa + PPi  (cytosol)
   Genes: WP_242861436.1 or WP_054742672.1 or WP_054743438.1 or WP_054742817.1 or WP_054743328.1

2. DNA replication
   => DNA replication  (cytosol)
   Genes: (WP_054743208.1 and (WP_054742902.1 or WP_054739910.1) and (WP_054741536.1 or WP_054741537.1 or WP_054742591.1) and WP_083461462.1 and WP_054743204.1 and WP_054739041.1 and (WP_054739172.1 or WP_242861373.1) and WP_054742368.1 and WP_054742953.1 and WP_054743207.1 and (WP_054740546.1 or WP_054740548.1 or WP_054740544.1) and WP_054743069.1 and WP_054742308.1) or WP_054740617.1

3. biomass
   0.00719528 Mn2+ + 0.00719528 FAD + 0.0251172 Phosphatidylglycerol dioctadecanoyl + 0.00719528 Sulfate + 0.00309563 Stearoyllipoteichoic acid (n=24), linked, glucose substituted + 0.00719528 Heme + 0.0251172 Stearoylcardiolipin (B. subtilis) + 0.00309563 tcam + 0.00719528 FMN + 0.00309563 Stearoyllipoteichoic acid (n=24), linked, D-alanine substituted + 0.00719528 Cl- + 0.00719528 2-Demethylmenaquinone 8 + 0.0116907 dGTP + 0.00719528 S-Adenosyl-L-methionine + 0.409331 Glycine + 0.176189 L-Phenylalanine + RNA transcription + Protein biosynthesis + 0.00719528 Siroheme + 0.161028 L-Proline + 0.00719528 Calomide + 0.00719528 Tetrahydrofolate + 0.0544956 L-Tryptophan + 0.0151845 TTP + 0.0424026 GTP + 0.00309563 glycerol teichoic acid (n=45), linked, unsubstituted + 0.11104 L-Tyrosine + 0.186842 L-Threonine + 0.00309563 Stearoyllipoteichoic acid (n=24), linked, unsubstituted + 0.267561 L-Alanine + 0.0261242 CTP + 0.261005 L-Glutamine + 0.0251172 phosphatidylethanolamine dioctadecanoyl + 41.2914 ATP + 0.00719528 NADP + 0.056954 L-Cysteine + 0.00719528 Fe2+ + 0.00719528 BIOT + 0.193398 L-Arginine + 0.00719528 Putrescine + 0.34746 L-Leucine + 0.00719528 UDP-N-acetylglucosamine + 0.00719528 CoA + 0.00719528 ACP + 0.00719528 Spermidine + 0.00309563 Stearoyllipoteichoic acid (n=24), linked, N-acetyl-D-glucosamine + 0.148326 L-Aspartate + 0.00719528 TPP + 0.00309563 glycerol teichoic acid (n=45), linked, D-ala substituted + 0.00719528 Mg + 0.00309563 Bactoprenyl diphosphate + 0.00719528 NAD + DNA replication + 0.261005 L-Glutamate + 0.00309563 Peptidoglycan polymer (n subunits) + 0.0151845 dATP + 0.00719528 Ca2+ + 0.00719528 K+ + 0.216753 L-Serine + 0.00719528 GSH + 0.00719528 Zn2+ + 0.00719528 Menaquinone 8 + 0.307716 L-Valine + 0.148326 L-Asparagine + 41.257 H+ + 0.0819482 L-Histidine + 0.113498 L-Methionine + 0.0116907 dCTP + 0.00719528 Riboflavin + 0.270429 L-Isoleucine + 0.0282247 UTP + 0.00719528 5-Methyltetrahydrofolate + 0.00719528 fe3 + 0.323695 L-Lysine + 0.00719528 10-Formyltetrahydrofolate + 0.00309563 glycerol teichoic acid (n=45), linked, glucose substituted + 0.00719528 Ubiquinone-8 + 0.00719528 Co2+ + 0.00719528 Cu2+ + 0.00719528 Pyridoxal phosphate => Biomass + 0.00719528 Cobinamide + 41.2498 Phosphate + 0.00719528 apo-ACP + 0.00719528 Dimethylbenzimidazole + 41.257 ADP + 0.0123825 Peptidoglycan polymer (n-1 subunits) + 45.354 H2O + 0.184897 PPi  (cytosol)

4. Teichoic acid (glucose substituted) export, EC 3.6.3.40
   Prenol-45n teichoic acid-glucose substituted + Peptidoglycan polymer (n-1 subunits) <=> glycerol teichoic acid (n=45), linked, glucose substituted + H+ + Undecaprenylphosphate  (cytosol)
   Genes: (WP_054741966.1 or WP_054741983.1) and WP_054741967.1

5. Teichoic acid (unsubstituted) export, EC 3.6.3.40
   Prenol-45n teichoic acid + Peptidoglycan polymer (n-1 subunits) <=> glycerol teichoic acid (n=45), linked, unsubstituted + H+ + Undecaprenylphosphate  (cytosol)
   Genes: (WP_054741966.1 or WP_054741983.1) and WP_054741967.1

6. Teichoic acid (D-alanine substituted) export, EC 3.6.3.40
   Prenol-45n teichoic acid-alanine substituted + Peptidoglycan polymer (n-1 subunits) <=> glycerol teichoic acid (n=45), linked, D-ala substituted + H+ + Undecaprenylphosphate  (cytosol)
   Genes: (WP_054741966.1 or WP_054741983.1) and WP_054741967.1

7. Peptidoglycan subunit synthesis
   Undecaprenyl-diphospho-N-acetylmuramoyl--N-acetylglucosamine-L-ala-D-glu-meso-2-6-diaminopimeloyl-D-ala-D-ala + Peptidoglycan polymer (n-1 subunits) <=> Bactoprenyl diphosphate + Peptidoglycan polymer (n subunits)  (cytosol)
   Genes: WP_054742505.1 or WP_054743002.1

8. aminopeptidase, EC 3.4.13.18
   H2O + gly-asp-L <=> L-Aspartate + Glycine  (cytosol)
   Genes: WP_054739483.1 or WP_054742487.1 or WP_054739228.1 or WP_054741070.1

9. Gly-Phe aminopeptidase, EC 3.4.11.2
   Gly-Phe + H2O <=> L-Phenylalanine + Glycine  (cytosol)
   Genes: WP_054739483.1 or WP_054742487.1 or WP_054739228.1 or WP_054741070.1

10. aminopeptidase, EC 3.4.13.18
   L-alanylglycine + H2O <=> L-Alanine + Glycine  (cytosol)
   Genes: WP_054739483.1 or WP_054742487.1 or WP_054739228.1 or WP_054741070.1

11. Gly-Try aminopeptidase, EC 3.4.11.2
   Gly-Tyr + H2O <=> L-Tyrosine + Glycine  (cytosol)
   Genes: WP_054739483.1 or WP_054742487.1 or WP_054739228.1 or WP_054741070.1

12. aminopeptidase, EC 3.4.13.18
   Gly-Gln + H2O <=> Glycine + L-Glutamine  (cytosol)
   Genes: WP_054739483.1 or WP_054742487.1 or WP_054739228.1 or WP_054741070.1

13. Gly-Cys aminopeptidase, EC 3.4.11.2
   Gly-Cys + H2O <=> Glycine + L-Cysteine  (cytosol)
   Genes: WP_054739483.1 or WP_054742487.1 or WP_054739228.1 or WP_054741070.1

14. methionyl aminopeptidase
   gly-glu-L + H2O <=> L-Glutamate + Glycine  (cytosol)
   Genes: WP_054739483.1 or WP_054742487.1 or WP_054739228.1 or WP_054741070.1

15. 10-Formyltetrahydrofolate:L-glutamate ligase (ADP-forming), EC 6.3.2.12, 6.3.2.17
   10-Formyltetrahydrofolate + ATP + L-Glutamate => 10-Formyl-THF-L-glutamate + ADP + Phosphate + H+  (cytosol)
   Genes: (WP_054742244.1 or WP_172674810.1) and (WP_054742244.1 or WP_172674810.1)

16. methionyl aminopeptidase
   ala-L-glu-L + H2O <=> L-Glutamate + L-Alanine  (cytosol)
   Genes: WP_054739483.1 or WP_054742487.1 or WP_054739228.1 or WP_054741070.1

17. methionyl aminopeptidase
   ala-L-Thr-L + H2O <=> L-Threonine + L-Alanine  (cytosol)
   Genes: WP_054739483.1 or WP_054742487.1 or WP_054739228.1 or WP_054741070.1

18. aminopeptidase, EC 3.4.13.18
   Ala-Gln + H2O <=> L-Alanine + L-Glutamine  (cytosol)
   Genes: WP_054739483.1 or WP_054742487.1 or WP_054739228.1 or WP_054741070.1

19. aminopeptidase, EC 3.4.13.18
   ala-L-asp-L + H2O <=> L-Alanine + L-Aspartate  (cytosol)
   Genes: WP_054739483.1 or WP_054742487.1 or WP_054739228.1 or WP_054741070.1

20. aminopeptidase, EC 3.4.13.18
   Ala-His + H2O <=> L-Alanine + L-Histidine  (cytosol)
   Genes: WP_054739483.1 or WP_054742487.1 or WP_054739228.1 or WP_054741070.1

21. methionyl aminopeptidase
   met-L-ala-L + H2O + H+ <=> L-Alanine + L-Methionine  (cytosol)
   Genes: WP_054739483.1 or WP_054742487.1 or WP_054739228.1 or WP_054741070.1

22. UDP-N-acetylmuramate-alanine ligase
   ATP + L-Alanine + UDP-MurNAc => H2O + ADP + Phosphate + UDP-N-acetylmuramoyl-L-alanine  (cytosol)

23. aminopeptidase, EC 3.4.13.18
   Gly-Met + H2O <=> Glycine + L-Methionine  (cytosol)
   Genes: WP_054739483.1 or WP_054742487.1 or WP_054739228.1 or WP_054741070.1

24. Gly-Leu aminopeptidase, EC 3.4.11.2
   Gly-Leu + H2O <=> Glycine + L-Leucine  (cytosol)
   Genes: WP_054739483.1 or WP_054742487.1 or WP_054739228.1 or WP_054741070.1

25. methionyl aminopeptidase
   gly-asn-L + H2O <=> Glycine + L-Asparagine  (cytosol)
   Genes: WP_054739483.1 or WP_054742487.1 or WP_054739228.1 or WP_054741070.1

26. Lysophospholipase L1 (2-acylglycerophosphoethanolamine, n-C16:1) (periplasm), EC 3.1.1.5
   1-Acyl-sn-glycero-3-phosphoethanolamine hexadec-9-enoyl + H2O <=> Glycerophosphoethanolamine + hexadecenoate + H+  (cytosol)
   Genes: WP_054739185.1 or WP_054742310.1

27. Lysophospholipase L2 (2-acylglycerophosphoethanolamine, n-C12:0), EC 3.1.1.5
   2-Acyl-sn-glycero-3-phosphoethanolamine dodecanoyl + H2O <=> H+ + Glycerophosphoethanolamine + ddca  (cytosol)
   Genes: WP_054739185.1 or WP_054742310.1

28. Lysophospholipase L1 (2-acylglycerophosphoethanolamine, n-C18:1) (periplasm), EC 3.1.1.5
   L-2-Lysophosphatidylethanolamine + H2O <=> H+ + Glycerophosphoethanolamine + octadecenoate  (cytosol)
   Genes: WP_054739185.1 or WP_054742310.1

29. Lysophospholipase L2 (2-acylglycerophosphoethanolamine, n-C16:0), EC 3.1.1.5
   2-Acyl-sn-glycero-3-phosphoethanolamine (n-C16:0) + H2O <=> Palmitate + H+ + Glycerophosphoethanolamine  (cytosol)
   Genes: WP_054739185.1 or WP_054742310.1

30. Lysophospholipase L1 (2-acylglycerophosphotidate, n-C16:0) (periplasm), EC 3.1.1.5
   1-hexadecanoyl-sn-glycerol 3-phosphate + H2O <=> 2 H+ + Glycerol-3-phosphate + Palmitate  (cytosol)
   Genes: WP_054739185.1 or WP_054742310.1

31. isopentadecanoyl-CDPdiacylglycerol:sn-glycerol-3-phosphate 3-phosphatidyltransferase, EC 2.7.8.5
   Glycerol-3-phosphate + CDP-1,2-diisopentadecanoylglycerol <=> Diisopentadecanoylphosphatidylglycerophosphate + CMP  (cytosol)
   Genes: WP_054743196.1

32. Lysophospholipase L2 (2-acylglycerophosphotidate, n-C12:0), EC 3.1.1.5
   2-dodecanoyl-sn-glycerol 3-phosphate + H2O <=> ddca + 2 H+ + Glycerol-3-phosphate  (cytosol)
   Genes: WP_054739185.1 or WP_054742310.1

33. Lysophospholipase L1 (2-acylglycerophosphotidate, n-C12:0) (periplasm), EC 3.1.1.5
   1-dodecanoyl-sn-glycerol 3-phosphate + H2O <=> H+ + Glycerol-3-phosphate + ddca  (cytosol)
   Genes: WP_054739185.1 or WP_054742310.1

34. Lysophospholipase L2 (2-acylglycerophosphotidate, n-C18:1), EC 3.1.1.5
   2-octadec-11-enoyl-sn-glycerol 3-phosphate + H2O <=> octadecenoate + 2 H+ + Glycerol-3-phosphate  (cytosol)
   Genes: WP_054739185.1 or WP_054742310.1

35. Lysophospholipase L1 (2-acylglycerophosphotidate, n-C18:1) (periplasm), EC 3.1.1.5
   1-octadec-11-enoyl-sn-glycerol 3-phosphate + H2O <=> 2 H+ + Glycerol-3-phosphate + octadecenoate  (cytosol)
   Genes: WP_054739185.1 or WP_054742310.1

36. anteisopentadecanoyl-CDPdiacylglycerol:sn-glycerol-3-phosphate 3-phosphatidyltransferase, EC 2.7.8.5
   CDP-1,2-dianteisopentadecanoylglycerol + Glycerol-3-phosphate <=> Dianteisopentadecanoylphosphatidylglycerophosphate + CMP  (cytosol)
   Genes: WP_054743196.1

37. Phosphatidylglycerol synthase (n-C16:0), EC 2.7.8.5
   CDP-1,2-dihexadecanoylglycerol + Glycerol-3-phosphate <=> Phosphatidylglycerophosphate dihexadecanoyl + CMP  (cytosol)
   Genes: WP_054743196.1

38. Phosphatidylglycerol synthase (n-C18:1), EC 2.7.8.5
   CDP-1,2-dioctadec-11-enoylglycerol + Glycerol-3-phosphate <=> Phosphatidylglycerophosphate dioctadec-11-enoyl + CMP  (cytosol)
   Genes: WP_054743196.1

39. Lysophospholipase L2 (2-acylglycerophosphotidate, n-C18:0), EC 3.1.1.5
   2-octadecanoyl-sn-glycerol 3-phosphate + H2O <=> ocdca + 2 H+ + Glycerol-3-phosphate  (cytosol)
   Genes: WP_054739185.1 or WP_054742310.1

40. Lysophospholipase L1 (2-acylglycerophosphotidate, n-C18:0) (periplasm), EC 3.1.1.5
   1-octadecanoyl-sn-glycerol 3-phosphate + H2O <=> H+ + Glycerol-3-phosphate + ocdca  (cytosol)
   Genes: WP_054739185.1 or WP_054742310.1

41. isohexadecanoyl-CDPdiacylglycerol:sn-glycerol-3-phosphate 3-phosphatidyltransferase, EC 2.7.8.5
   Glycerol-3-phosphate + CDP-1,2-diisohexadecanoylglycerol <=> Diisohexadecanoylphosphatidylglycerophosphate + CMP  (cytosol)
   Genes: WP_054743196.1

42. Lysophospholipase L2 (2-acylglycerophosphotidate, n-C16:1), EC 3.1.1.5
   2-hexadec-9-enoyl-sn-glycerol 3-phosphate + H2O <=> 2 H+ + Glycerol-3-phosphate + hexadecenoate  (cytosol)
   Genes: WP_054739185.1 or WP_054742310.1

43. glycerol-3-phosphate acyltransferase (C12:0), EC 2.3.1.15
   Glycerol-3-phosphate + Dodecanoyl-ACP => ACP + 1-dodecanoyl-sn-glycerol 3-phosphate  (cytosol)
   Genes: WP_054740552.1 or WP_054743373.1 or WP_054740855.1 or WP_054739544.1

44. acyl-[acyl-carrier-protein] synthetase  (n-C16:1), EC 6.2.1.20
   ATP + ACP + hexadecenoate => Hexadecenoyl-ACP + PPi + AMP + 2 H+  (cytosol)
   Genes: WP_054740552.1 or WP_054743373.1 or WP_054740855.1 or WP_054739544.1

45. laurate-[acyl-carrier-protein] ligase, EC 6.2.1.20
   ATP + ddca + ACP => PPi + AMP + H+ + Dodecanoyl-ACP  (cytosol)
   Genes: WP_054740552.1 or WP_054743373.1 or WP_054740855.1 or WP_054739544.1

46. acyl-[acyl-carrier-protein] synthetase  (n-C14:1), EC 6.2.1.20
   ATP + ACP + tetradecenoate => PPi + AMP + 2 H+ + Tetradecenoyl-ACP  (cytosol)
   Genes: WP_054740552.1 or WP_054743373.1 or WP_054740855.1 or WP_054739544.1

47. glycerol-3-phosphate acyltransferase (C14:1), EC 2.3.1.15
   Tetradecenoyl-ACP + 2 H+ + Glycerol-3-phosphate => ACP + 1-tetradec-7-enoyl-sn-glycerol 3-phosphate  (cytosol)
   Genes: WP_054740552.1 or WP_054743373.1 or WP_054740855.1 or WP_054739544.1

48. Lysophospholipase L1 (2-acylglycerophosphotidate, n-C14:1) (periplasm), EC 3.1.1.5
   1-tetradec-7-enoyl-sn-glycerol 3-phosphate + H2O => tetradecenoate + 2 H+ + Glycerol-3-phosphate  (cytosol)
   Genes: WP_054739185.1 or WP_054742310.1

49. Phosphatidylglycerol synthase (n-C18:0), EC 2.7.8.5
   Glycerol-3-phosphate + CDP-1,2-dioctadecanoylglycerol <=> Phosphatidylglycerophosphate dioctadecanoyl + CMP  (cytosol)
   Genes: WP_054743196.1

50. phosphatidylglycerol phosphate phosphatase (n-C18:0), EC 3.1.3.27
   H2O + Phosphatidylglycerophosphate dioctadecanoyl => Phosphate + H+ + Phosphatidylglycerol dioctadecanoyl  (cytosol)

51. stearoyl-cardiolipin synthase
   2 Phosphatidylglycerol dioctadecanoyl => Glycerol + Stearoylcardiolipin (B. subtilis)  (cytosol)

52. Lysophospholipase L2 (2-acylglycerophosphotidate, n-C16:0), EC 3.1.1.5
   2-hexadecanoyl-sn-glycerol 3-phosphate + H2O <=> 2 H+ + Glycerol-3-phosphate + Palmitate  (cytosol)
   Genes: WP_054739185.1 or WP_054742310.1

53. Phosphatidylglycerol synthase (n-C14:1), EC 2.7.8.5
   Glycerol-3-phosphate + CDP-1,2-ditetradec-7-enoylglycerol <=> Phosphatidylglycerophosphate ditetradec-7-enoyl + CMP  (cytosol)
   Genes: WP_054743196.1

54. Lysophospholipase L2 (2-acylglycerophosphotidate, n-C14:0), EC 3.1.1.5
   2-tetradecanoyl-sn-glycerol 3-phosphate + H2O <=> 2 H+ + Glycerol-3-phosphate + Myristic acid  (cytosol)
   Genes: WP_054739185.1 or WP_054742310.1

55. Glycerophosphodiester phosphodiesterase (Glycerophosphoserine), EC 3.1.4.46
   Glycerophosphoserine + H2O <=> L-Serine + H+ + Glycerol-3-phosphate  (cytosol)
   Genes: WP_054741062.1

56. L-Serine hydro-lyase (adding homocysteine), EC 4.2.1.22
   L-Serine + Homocysteine <=> Cystathionine + H2O  (cytosol)
   Genes: WP_054739298.1

57. Phosphatidylserine syntase (n-C18:0), EC 2.7.8.8
   L-Serine + CDP-1,2-dioctadecanoylglycerol => CMP + 2 H+ + phosphatidylserine dioctadecanoyl  (cytosol)

58. Phosphatidylserine decarboxylase (n-C18:0), EC 4.1.1.65
   phosphatidylserine dioctadecanoyl + 2 H+ => phosphatidylethanolamine dioctadecanoyl + CO2  (cytosol)
   Genes: WP_242861521.1

59. anteisoheptadecanoyl-CDPdiacylglycerol:sn-glycerol-3-phosphate 3-phosphatidyltransferase, EC 2.7.8.5
   Glycerol-3-phosphate + CDP-1,2-dianteisoheptadecanoylglycerol <=> Dianteisoheptadecanoylphosphatidylglycerophosphate + CMP  (cytosol)
   Genes: WP_054743196.1

60. Phosphatidylglycerol synthase (n-C14:0), EC 2.7.8.5
   CDP-1,2-ditetradecanoylglycerol + Glycerol-3-phosphate <=> Phosphatidylglycerophosphate ditetradecanoyl + CMP  (cytosol)
   Genes: WP_054743196.1

61. isoheptadecanoyl-CDPdiacylglycerol:sn-glycerol-3-phosphate 3-phosphatidyltransferase, EC 2.7.8.5
   CDP-1,2-diisoheptadecanoylglycerol + Glycerol-3-phosphate <=> Diisoheptadecanoylphosphatidylglycerophosphate + CMP  (cytosol)
   Genes: WP_054743196.1

62. glycerol-3-phosphate acyltransferase (C16:0), EC 2.3.1.15
   Palmitoyl-ACP + 2 H+ + Glycerol-3-phosphate => ACP + 1-hexadecanoyl-sn-glycerol 3-phosphate  (cytosol)
   Genes: WP_054740552.1 or WP_054743373.1 or WP_054740855.1 or WP_054739544.1

63. Lysophospholipase L1 (2-acylglycerophosphotidate, n-C16:1) (periplasm), EC 3.1.1.5
   1-hexadec-9-enoyl-sn-glycerol 3-phosphate + H2O <=> 2 H+ + Glycerol-3-phosphate + hexadecenoate  (cytosol)
   Genes: WP_054739185.1 or WP_054742310.1

64. isotetradecanoyl-CDPdiacylglycerol:sn-glycerol-3-phosphate 3-phosphatidyltransferase, EC 2.7.8.5
   Glycerol-3-phosphate + CDP-1,2-diisotetradecanoylglycerol <=> Diisotetradecanoylphosphatidylglycerophosphate + CMP  (cytosol)
   Genes: WP_054743196.1

65. Lysophospholipase L1 (2-acylglycerophosphotidate, n-C14:0) (periplasm), EC 3.1.1.5
   H2O + 1-tetradecanoyl-sn-glycerol 3-phosphate <=> H+ + Glycerol-3-phosphate + Myristic acid  (cytosol)
   Genes: WP_054739185.1 or WP_054742310.1

66. Phosphatidylglycerol synthase (n-C12:0), EC 2.7.8.5
   Glycerol-3-phosphate + CDP-1,2-didodecanoylglycerol <=> Phosphatidylglycerophosphate didodecanoyl + CMP  (cytosol)
   Genes: WP_054743196.1

67. Phosphatidylglycerol synthase (n-C16:1), EC 2.7.8.5
   Glycerol-3-phosphate + CDP-1,2-dihexadec-9-enoylglycerol <=> Phosphatidylglycerophosphate dihexadec-9-enoyl + CMP  (cytosol)
   Genes: WP_054743196.1

68. Lysophospholipase L2 (2-acylglycerophosphoethanolamine, n-C14:0), EC 3.1.1.5
   2-Acyl-sn-glycero-3-phosphoethanolamine tetradecanoyl + H2O <=> Myristic acid + H+ + Glycerophosphoethanolamine  (cytosol)
   Genes: WP_054739185.1 or WP_054742310.1

69. Lysophospholipase L2 (2-acylglycerophosphoethanolamine, n-C18:1), EC 3.1.1.5
   2-Acyl-sn-glycero-3-phosphoethanolamine octadec-11-enoyl + H2O <=> H+ + Glycerophosphoethanolamine + octadecenoate  (cytosol)
   Genes: WP_054739185.1 or WP_054742310.1

70. Lysophospholipase L2 (2-acylglycerophosphoethanolamine, n-C18:0), EC 3.1.1.5
   2-Acyl-sn-glycero-3-phosphoethanolamine (n-C18:0) + H2O <=> H+ + Glycerophosphoethanolamine + ocdca  (cytosol)
   Genes: WP_054739185.1 or WP_054742310.1

71. Lysophospholipase L1 (2-acylglycerophosphoethanolamine, n-C14:0) (periplasm), EC 3.1.1.5
   1-Acyl-sn-glycero-3-phosphoethanolamine tetradecanoyl + H2O <=> H+ + Glycerophosphoethanolamine + Myristic acid  (cytosol)
   Genes: WP_054739185.1 or WP_054742310.1

72. Lysophospholipase L1 (2-acylglycerophosphoethanolamine, n-C12:0) (periplasm), EC 3.1.1.5
   1-Acyl-sn-glycero-3-phosphoethanolamine dodecanoyl + H2O <=> H+ + Glycerophosphoethanolamine + ddca  (cytosol)
   Genes: WP_054739185.1 or WP_054742310.1

73. Lysophospholipase L1 (2-acylglycerophosphoethanolamine, n-C16:0) (periplasm), EC 3.1.1.5
   1-Acyl-sn-glycero-3-phosphoethanolamine hexadecanoyl + H2O <=> H+ + Palmitate + Glycerophosphoethanolamine  (cytosol)
   Genes: WP_054739185.1 or WP_054742310.1

74. Lysophospholipase L1 (2-acylglycerophosphoglycerol, n-C16:0) (periplasm), EC 3.1.1.5
   1-Acyl-sn-glycero-3-phosphoglycerol hexadecanoyl + H2O <=> H+ + Palmitate + Glycerophosphoglycerol  (cytosol)
   Genes: WP_054739185.1 or WP_054742310.1

75. Lysophospholipase L2 (2-acylglycerophosphoglycerol, n-C16:0), EC 3.1.1.5
   2-Acyl-sn-glycero-3-phosphoglycerol hexadecanoyl + H2O <=> H+ + Palmitate + Glycerophosphoglycerol  (cytosol)
   Genes: WP_054739185.1 or WP_054742310.1

76. Glycerophosphodiester phosphodiesterase (Glycerophosphoglycerol), EC 3.1.4.46
   Glycerophosphoglycerol + H2O => Glycerol + H+ + Glycerol-3-phosphate  (cytosol)
   Genes: WP_054741062.1

77. Lysophospholipase L1 (2-acylglycerophosphoglycerol, n-C16:1) (periplasm), EC 3.1.1.5
   1-Acyl-sn-glycero-3-phosphoglycerol hexadec-9-enoyl + H2O <=> H+ + Glycerophosphoglycerol + hexadecenoate  (cytosol)
   Genes: WP_054739185.1 or WP_054742310.1

78. Lysophospholipase L2 (2-acylglycerophosphoglycerol, n-C12:0), EC 3.1.1.5
   2-Acyl-sn-glycero-3-phosphoglycerol dodecanoyl + H2O <=> H+ + ddca + Glycerophosphoglycerol  (cytosol)
   Genes: WP_054739185.1 or WP_054742310.1

79. Lysophospholipase L1 (2-acylglycerophosphoglycerol, n-C12:0) (periplasm), EC 3.1.1.5
   1-Acyl-sn-glycero-3-phosphoglycerol dodecanoyl + H2O <=> H+ + ddca + Glycerophosphoglycerol  (cytosol)
   Genes: WP_054739185.1 or WP_054742310.1

80. Lysophospholipase L1 (2-acylglycerophosphoglycerol, n-C18:0) (periplasm), EC 3.1.1.5
   1-Acyl-sn-glycero-3-phosphoglycerol octadecanoyl + H2O <=> H+ + ocdca + Glycerophosphoglycerol  (cytosol)
   Genes: WP_054739185.1 or WP_054742310.1

81. Lysophospholipase L2 (2-acylglycerophosphoglycerol, n-C18:0), EC 3.1.1.5
   2-Acyl-sn-glycero-3-phosphoglycerol octadecanoyl + H2O <=> H+ + ocdca + Glycerophosphoglycerol  (cytosol)
   Genes: WP_054739185.1 or WP_054742310.1

82. Lysophospholipase L1 (2-acylglycerophosphoglycerol, n-C14:1) (periplasm), EC 3.1.1.5
   1-Acyl-sn-glycero-3-phosphoglycerol tetradec-7-enoyl + H2O <=> H+ + Glycerophosphoglycerol + tetradecenoate  (cytosol)
   Genes: WP_054739185.1 or WP_054742310.1

83. Lysophospholipase L2 (2-acylglycerophosphoglycerol, n-C14:0), EC 3.1.1.5
   2-Acyl-sn-glycero-3-phosphoglycerol tetradecanoyl + H2O <=> H+ + Glycerophosphoglycerol + Myristic acid  (cytosol)
   Genes: WP_054739185.1 or WP_054742310.1

84. Lysophospholipase L2 (2-acylglycerophosphoglycerol, n-C18:1), EC 3.1.1.5
   2-Acyl-sn-glycero-3-phosphoglycerol octadec-11-enoyl + H2O <=> H+ + Glycerophosphoglycerol + octadecenoate  (cytosol)
   Genes: WP_054739185.1 or WP_054742310.1

85. Lysophospholipase L1 (2-acylglycerophosphoglycerol, n-C14:0) (periplasm), EC 3.1.1.5
   1-Acyl-sn-glycero-3-phosphoglycerol tetradecanoyl + H2O <=> H+ + Glycerophosphoglycerol + Myristic acid  (cytosol)
   Genes: WP_054739185.1 or WP_054742310.1

86. Lysophospholipase L1 (2-acylglycerophosphoglycerol, n-C18:1) (periplasm), EC 3.1.1.5
   1-Acyl-sn-glycero-3-phosphoglycerol octadec-11-enoyl + H2O <=> H+ + Glycerophosphoglycerol + octadecenoate  (cytosol)
   Genes: WP_054739185.1 or WP_054742310.1

87. Lysophospholipase L2 (2-acylglycerophosphoglycerol, n-C16:1), EC 3.1.1.5
   2-Acyl-sn-glycero-3-phosphoglycerol hexadec-9-enoyl + H2O <=> H+ + Glycerophosphoglycerol + hexadecenoate  (cytosol)
   Genes: WP_054739185.1 or WP_054742310.1

88. fatty-acid--CoA ligase (hexadecenoate), peroxisomal
   ATP + CoA + hexadecenoate => Hexadecenoyl-CoA + PPi + AMP  (cytosol)
   Genes: WP_242861436.1 or WP_054742672.1 or WP_054743438.1 or WP_054742817.1 or WP_054743328.1

89. Lysophospholipase L2 (2-acylglycerophosphoethanolamine, n-C16:1), EC 3.1.1.5
   2-Acyl-sn-glycero-3-phosphoethanolamine hexadec-9-enoyl + H2O <=> H+ + Glycerophosphoethanolamine + hexadecenoate  (cytosol)
   Genes: WP_054739185.1 or WP_054742310.1

90. Lysophospholipase L1 (2-acylglycerophosphoethanolamine, n-C14:1) (periplasm), EC 3.1.1.5
   1-Acyl-sn-glycero-3-phosphoethanolamine tetradec-7-enoyl + H2O <=> H+ + Glycerophosphoethanolamine + tetradecenoate  (cytosol)
   Genes: WP_054739185.1 or WP_054742310.1

91. fatty-acid--CoA ligase (octadecenoate)
   ATP + CoA + octadecenoate => Octadecenoyl-CoA + PPi + AMP  (cytosol)
   Genes: WP_242861436.1 or WP_054742672.1 or WP_054743438.1 or WP_054742817.1 or WP_054743328.1

92. 1-tetradecanoyl-sn-glycerol 3-phosphate O-acyltransferase (n-C14:0), EC 2.3.1.51
   Myristoyl-ACP + 1-tetradecanoyl-sn-glycerol 3-phosphate + H+ => ACP + 1,2-ditetradecanoyl-sn-glycerol 3-phosphate  (cytosol)
   Genes: WP_054739711.1 or WP_054743198.1

93. CDP-diacylglycerol synthetase (n-C14:0), EC 2.7.7.41
   CTP + 1,2-ditetradecanoyl-sn-glycerol 3-phosphate => PPi + H+ + CDP-1,2-ditetradecanoylglycerol  (cytosol)
   Genes: WP_054738677.1

94. isohexadecanoyl-phosphatidate cytidylyltransferase, EC 2.7.7.41
   1,2-diisohexadecanoyl-sn-glycerol 3-phosphate + CTP => CDP-1,2-diisohexadecanoylglycerol + PPi + H+  (cytosol)
   Genes: WP_054738677.1

95. 12-methyl-3-hydroxy-tetra-decanoyl-ACP hydro-lyase, EC 4.2.1.0
   12-methyl-3-hydroxy-tetra-decanoyl-ACP <=> 12-methyl-trans-tetra-dec-2-enoyl-ACP + H2O  (cytosol)
   Genes: WP_054743357.1 or WP_054740848.1

96. Lactose galactohydrolase, EC 3.2.1.108, 3.2.1.23
   LACT + H2O <=> D-Glucose + Galactose  (cytosol)
   Genes: WP_242861468.1 or WP_242861499.1 or WP_054742507.1 or WP_242861467.1 or WP_242861368.1 or WP_242861369.1

97. Maltodextrin glucosidase (maltotetraose)
   H2O + Maltotetraose <=> D-Glucose + Amylotriose  (cytosol)
   Genes: WP_242861412.1

98. Maltodextrin glucosidase (maltoheptaose)
   Maltoheptaose + H2O <=> D-Glucose + Maltohexaose  (cytosol)
   Genes: WP_242861412.1

99. Amylomaltase (maltohexaose), EC 2.4.1.25
   Maltose + Maltohexaose <=> D-Glucose + Maltoheptaose  (cytosol)
   Genes: WP_054739136.1

100. Maltodextrin phosphorylase (maltohexaose)
   Phosphate + Maltohexaose <=> Glucose-1-phosphate + Maltopentaose  (cytosol)
   Genes: WP_054739134.1 or WP_054739727.1

101. Maltodextrin phosphorylase (maltopentaose)
   Maltopentaose + Phosphate <=> Glucose-1-phosphate + Maltotetraose  (cytosol)
   Genes: WP_054739134.1 or WP_054739727.1

102. 1,4-alpha-glucan-branching enzyme
   Phosphate + Glycogen <=> Glucose-1-phosphate + glycogen(n-1)  (cytosol)
   Genes: WP_054739134.1 or WP_054739727.1

103. glycogen synthase (ADPGlc), EC 2.4.1.21
   glycogen(n-1) + ADPglucose <=> Glycogen + ADP  (cytosol)
   Genes: WP_054742720.1 or WP_054742238.1

104. CDP-diacylglycerol synthetase (n-C14:1), EC 2.7.7.41
   1,2-ditetradec-7-enoyl-sn-glycerol 3-phosphate + CTP => CDP-1,2-ditetradec-7-enoylglycerol + PPi + H+  (cytosol)
   Genes: WP_054738677.1

105. O3-acetyl-L-serine:thiosulfate 2-amino-2-carboxyethyltransferase (reducing, L-cysteine-forming), EC 2.5.1.47, 2.5.1.49
   H2S2O3 + O-Acetyl-L-serine + trdrd => Acetate + Sulfite + H+ + L-Cysteine + trdox  (cytosol)
   Genes: WP_054741411.1 or WP_054742585.1 or WP_054740244.1 or WP_242861432.1 or WP_054741418.1

106. sulphite reductase, EC 1.8.7.1
   3 H2O + H2S + 3 Oxidizedferredoxin <=> 6 H+ + Sulfite + 3 Reducedferredoxin  (cytosol)
   Genes: WP_054743720.1

107. pyruvate ferredoxin oxidoreductase, EC 1.2.7.1
   Reducedferredoxin + CO2 + Acetyl-CoA + H+ <=> Oxidizedferredoxin + CoA + Pyruvate  (cytosol)
   Genes: WP_054739277.1 or WP_054743080.1 or WP_054743079.1 or WP_054739273.1 or WP_083461409.1 or WP_242861492.1 or WP_083461222.1

108. 2-Acetolactate pyruvate-lyase (carboxylating), EC 2.2.1.6
   Pyruvate + 2-Hydroxyethyl-ThPP => TPP + ALCTT  (cytosol)